IEC1907 (opencobra/cobratoolbox): Pyrimidine catabolism
Organism: Homo sapiens
7 reactions and 2 genes.
The model file names no subsystems; reactions are grouped by the subsystem or pathway that their identifiers have in BiGG, VMH, KEGG or MetaCyc, so a group may be only a fragment of its pathway.

- D-3-Amino-isobutanoate + pyruvate ⇌ 2-methyl-3-oxopropanoate + L-alanine in the mitochondrion. D-3-Amino-isobutanoate:pyruvate aminotransferase, mitochondrial (EC 2.6.1.40), no gene assigned.
- H2O + 5,6-dihydrouracil → proton + N-carbamoyl-beta-alaninate in the cytosol. dihydropyrimidinase (5,6-dihydrouracil) (EC 3.5.2.2), no gene assigned.
- 2 proton + H2O + N-carbamoyl-beta-alaninate → Ammonium + CO2 + beta-alanine in the cytosol. b-ureidopropionase (EC 3.5.1.6), no gene assigned.
- H2O + 5,6-dihydrothymine → proton + 3-Ureidoisobutyrate in the cytosol. dihydropyrimidinase (dihydrothymine) (EC 3.5.2.2), no gene assigned.
- 2 proton + H2O + 3-Ureidoisobutyrate → D-3-Amino-isobutanoate + Ammonium + CO2 in the cytosol. beta-ureidopropionase (D-3-amino-isobutanoate forming), encoded by UPB1.
- Nicotinamide adenine dinucleotide phosphate + 5,6-dihydrouracil ⇌ proton + Nicotinamide adenine dinucleotide phosphate - reduced + Uracil in the cytosol. dihydrouracil dehydrogenase (NADP) (EC 1.3.1.2), no gene assigned.
- Nicotinamide adenine dinucleotide phosphate + 5,6-dihydrothymine ⇌ proton + Nicotinamide adenine dinucleotide phosphate - reduced + Thymine in the cytosol. dihydrothymin dehydrogenase (NADP) (EC 1.3.1.2), encoded by DPYD.

Genes: UPB1, DPYD